One subsystem of AGORA2 Enterococcus faecalis TX0860, a genome-scale metabolic model of Enterococcus faecalis TX0860, version 2.01: 6 reactions and 7 genes.

1. Alkaline Phosphatase (Fostamatinib)
   O2 + R788 (Fostamatinib) => CO2 + H+ + phosphate + R406  (cytosol)
   Genes: 749512.3.1644.peg

2. Chloramphenicol Microbiota nitroreduction
   Chloramphenicol + H+ + NADPH <=> H2O + NADP+ + Nitrosochloramphenicol  (cytosol)
   Genes: 749512.3.1793.peg

3. Clonazepam Microbiota nitroreduction
   Clonazepam + 3 H+ + 3 NADPH <=> 7-Aminoclonazepam + 2 H2O + 3 NADP+  (cytosol)
   Genes: 749512.3.1793.peg

4. Cytidine Deaminase (Gemcitabine)
   Gemcitabine + H2O + H+ => 2,2-Difluorodeoxyuridine + Ammonium  (cytosol)
   Genes: 749512.3.846.peg

5. Cytosine Deaminase (5-Fluorocytosine)
   5-Fluorocytosine + H2O + H+ => 5-Fluorouracil + Ammonium  (cytosol)
   Genes: 749512.3.1627.peg or 749512.3.1628.peg or 749512.3.1770.peg or 749512.3.1782.peg

6. Nitrazepam Microbiota nitroreduction
   3 H+ + 3 NADPH + Nitrazepam, Benzalin, Neozepam <=> 7-Amino Nitrozepam + 2 H2O + 3 NADP+  (cytosol)
   Genes: 749512.3.1793.peg

Genes: 749512.3.1644.peg, 749512.3.1793.peg, 749512.3.846.peg, 749512.3.1627.peg, 749512.3.1628.peg, 749512.3.1770.peg, 749512.3.1782.peg

Subsystem: Drug metabolism